acetylene degradation in an organism or community that the file does not name
Subsystem of BA (cumbof/muODE), a genome-scale metabolic model of an organism or community that the file does not name. It holds 23 reactions and 8 genes.

1. ATP:acetate phosphotransferase (rxn00225_c0), EC 2.7.2.1
   ATP + Acetate <-> ADP + Acetylphosphate  (cytosol)
   Genes: AP009256_1_545 or AP009256_1_711

2. acetyl-CoA:phosphate acetyltransferase (rxn00173_c0), EC 2.3.1.8
   Phosphate + Acetyl-CoA <-> CoA + Acetylphosphate  (cytosol)
   Genes: AP009256_1_710

3. Ethanol:NAD+ oxidoreductase (rxn00543_c0), EC 1.1.1.1
   NAD + Ethanol <-> H+ + NADH + Acetaldehyde  (cytosol)
   Genes: AP009256_1_330 or AP009256_1_414

4. acetaldehyde:NAD+ oxidoreductase (CoA-acetylating) (rxn00171_c0), EC 1.2.1.10
   NAD + CoA + Acetaldehyde <-> H+ + NADH + Acetyl-CoA  (cytosol)
   Genes: AP009256_1_330

5. Glycerol:NAD+ oxidoreductase (rxn00763_c0), EC 1.1.1.1
   NAD + Glycerol <-> H+ + NADH + D-Glyceraldehyde  (cytosol)
   Genes: AP009256_1_1184 or AP009256_1_1451 or AP009256_1_330 or AP009256_1_414 or AP009256_1_906

6. butanal:NAD+ oxidoreductase (CoA-acylating) (rxn00869_c0), EC 1.2.1.10
   NAD + CoA + Butanal <-> H+ + NADH + Butyryl-CoA  (cytosol)
   Genes: AP009256_1_330

7. ATP:propanoate phosphotransferase (rxn00985_c0), EC 2.7.2.15, 2.7.2.1
   ATP + Propionate <-> ADP + Propionyl phosphate  (cytosol)
   Genes: AP009256_1_545 or AP009256_1_711

8. Retinol:NAD+ oxidoreductase (rxn01530_c0), EC 1.1.1.1
   NAD + Retinol <-> H+ + NADH + Retinal  (cytosol)
   Genes: AP009256_1_330 or AP009256_1_414

9. (R)-Mevalonate:NAD+ oxidoreductase (rxn01608_c0), EC 1.1.1.1
   NADH + Mevaldate -> NAD + Mevalonic acid  (cytosol)
   Genes: AP009256_1_330 or AP009256_1_414

10. Propane-1,3-diol:NAD+ 1-oxidoreductase (rxn01710_c0), EC 1.1.1.1
   H+ + NADH + Propanal <-> NAD + Optal  (cytosol)
   Genes: AP009256_1_330 or AP009256_1_414

11. Phenylethylalcohol:NAD+ oxidoreductase (rxn01902_c0), EC 1.1.1.1
   NAD + 2-phenylethanol <-> H+ + NADH + alpha-Tolualdehyde  (cytosol)
   Genes: AP009256_1_330 or AP009256_1_414

12. 4-Hydroxyphenylethanol:NAD+ oxidoreductase (rxn02996_c0), EC 1.1.1.1
   NAD + Tyrosol <-> H+ + NADH + 4-Hydroxyphenylacetaldehyde  (cytosol)
   Genes: AP009256_1_330 or AP009256_1_414

13. rxn03282 (rxn03282_c0), EC 1.1.1.1
   NAD + 5beta-Cholestane-3alpha,7alpha,26-triol <-> H+ + NADH + 3alpha,7alpha-Dihydroxy-5beta-cholestan-26-al  (cytosol)
   Genes: AP009256_1_330 or AP009256_1_414

14. 3,4-Dihydroxyphenylethyleneglycol:NAD+ oxidoreductase (rxn03333_c0), EC 1.1.1.1
   NAD + 3,4-Dihydroxyphenylethyleneglycol <-> H+ + NADH + 3,4-Dihydroxymandelaldehyde  (cytosol)
   Genes: AP009256_1_330 or AP009256_1_414

15. 3-Methylbutanol:NAD(P) oxidoreductase (rxn03955_c0), EC 1.1.1.1
   NAD + Isoamyl alcohol <-> H+ + NADH + 3-Methylbutanal  (cytosol)
   Genes: AP009256_1_330 or AP009256_1_414

16. 1-hydroxymethylnaphthalene:NAD+ oxidoreductase (rxn04726_c0), EC 1.1.1.1
   NAD + 1-Naphthalenemethanol <-> H+ + NADH + 1-Naphthaldehyde  (cytosol)
   Genes: AP009256_1_330 or AP009256_1_414

17. (2-naphthyl)methanol:NAD+ oxidoreductase (rxn04736_c0), EC 1.1.1.1
   NAD + (2-Naphthyl)methanol <-> H+ + NADH + 2-Naphthaldehyde  (cytosol)
   Genes: AP009256_1_330 or AP009256_1_414

18. Trichloroethanol:NAD+ oxidoreductase (rxn04908_c0), EC 1.1.1.1
   H+ + NADH + Chloral hydrate -> H2O + NAD + Trichloroethanol  (cytosol)
   Genes: AP009256_1_330 or AP009256_1_414

19. alcophosphamide:NAD+ oxidoreductase (rxn11809_c0), EC 1.1.1.1
   H+ + NADH + Aldophosphamide <-> NAD + Alcophosphamide  (cytosol)
   Genes: AP009256_1_330 or AP009256_1_414

20. 2-phenyl-1,3-propanediol monocarbamate:NAD+ oxidoreductase (rxn11834_c0), EC 1.1.1.1
   NAD + 2-Phenyl-1,3-propanediol monocarbamate <-> H+ + NADH + 3-Carbamoyl-2-phenylpropionaldehyde  (cytosol)
   Genes: AP009256_1_330 or AP009256_1_414

21. 4-hydroxy-5-phenyltetrahydro-1,3-oxazin-2-one:NAD+ oxidoreductase (rxn11838_c0), EC 1.1.1.1
   NAD + 4-Hydroxy-5-phenyltetrahydro-1,3-oxazin-2-one <-> H+ + NADH + 5-Phenyl-1,3-oxazinane-2,4-dione  (cytosol)
   Genes: AP009256_1_330 or AP009256_1_414

22. trans-3-Chloro-2-propene-1-ol:NAD+ oxidoreductase (rxn14054_c0), EC 1.1.1.1
   NAD + trans-3-Chloro-2-propene-1-ol <-> H+ + NADH + 3-Chloroallyl aldehyde  (cytosol)
   Genes: AP009256_1_330 or AP009256_1_414

23. cis-3-Chloro-2-propene-1-ol:NAD+ oxidoreductase (rxn14089_c0), EC 1.1.1.1
   NAD + cis-3-Chloro-2-propene-1-ol <-> H+ + NADH + cis-3-Chloroallyl aldehyde  (cytosol)
   Genes: AP009256_1_330 or AP009256_1_414

Genes: AP009256_1_330, AP009256_1_710, AP009256_1_545, AP009256_1_711, AP009256_1_414, AP009256_1_1184, AP009256_1_1451, AP009256_1_906